Valine, leucine, and isoleucine metabolism in Agrobacterium tumefaciens CCNWGS0286
Subsystem of AGORA2 Agrobacterium tumefaciens CCNWGS0286, a genome-scale metabolic model of Agrobacterium tumefaciens CCNWGS0286, version 2.01. It holds 40 reactions and 33 genes.

1. (S)-2-methylbutanoyl-CoA:enzyme N6-(dihydrolipoyl)lysine S-(2-methylbutanoyl)transferase, EC 2.3.1.168
   2-methylbutanoyl-CoA(4-) + dihydrolipoamide <-> S-(2-Methylbutanoyl)-dihydrolipoamide + Coenzyme A  (cytosol)
   Genes: ATCR1_RS15425
   MetaNetX MNXR80058

2. 3-methylbutanoyl-CoA:enzyme N6-(dihydrolipoyl)lysine, EC 2.3.1.168
   dihydrolipoamide + Isovaleryl-CoA <-> S-(2-Methylbutanoyl)-dihydrolipoamide + Coenzyme A  (cytosol)
   Genes: ATCR1_RS15425
   MetaNetX MNXR80105

3. LPAMMBT2, EC 1.2.4.4
   2-Methyl-1-hydroxybutyl-TPP + lipoamide <-> S-(2-Methylbutanoyl)-dihydrolipoamide + Thiamine diphosphate  (cytosol)
   Genes: ATCR1_RS15430 and ATCR1_RS15435
   MetaNetX MNXR80309

4. Branched-chain alpha-keto acid dehydrogenase, E1 component, beta subunit (EC 1.2.4.4)
   3-methyl-2-oxobutanoate + proton + Thiamine diphosphate -> 2-Methyl-1-hydroxypropyl-TPP + Carbon dioxide  (cytosol)
   Genes: ATCR1_RS15430 and ATCR1_RS15435
   MetaNetX MNXR75110

5. LPAMMPT, EC 1.2.4.4
   2-Methyl-1-hydroxypropyl-TPP + lipoamide <-> S-(2-Methylpropanoyl)-dihydrolipoamide + Thiamine diphosphate  (cytosol)
   Genes: ATCR1_RS15430 and ATCR1_RS15435
   MetaNetX MNXR80306

6. 2-methylpropanoyl-coa[c]:enzyme N6-(dihydrolipoyl)lysine, EC 2.3.1.168
   dihydrolipoamide + isobutyryl-CoA(4-) <-> S-(2-Methylpropanoyl)-dihydrolipoamide + Coenzyme A  (cytosol)
   Genes: ATCR1_RS15425
   MetaNetX MNXR79575

7. 3 methyl 2 oxopentanoate decarboxylase, EC 1.2.4.4
   3-methyl-2-oxopentanoate + proton + Thiamine diphosphate -> 2-Methyl-1-hydroxybutyl-TPP + Carbon dioxide  (cytosol)
   Genes: ATCR1_RS15435 and ATCR1_RS15430
   MetaNetX MNXR80308

8. 4-methyl-2-oxopentanoate decarboxylase, EC 1.2.4.4
   4-methyl-2-oxopentanoate + proton + Thiamine diphosphate -> 3-Methyl-1-hydroxybutyl-TPP + Carbon dioxide  (cytosol)
   Genes: ATCR1_RS15430 and ATCR1_RS15435
   MetaNetX MNXR75112

9. LPAMMBT, EC 1.2.4.4
   3-Methyl-1-hydroxybutyl-TPP + lipoamide <-> S-(3-Methylbutanoyl)-dihydrolipoamide + Thiamine diphosphate  (cytosol)
   Genes: ATCR1_RS15435 and ATCR1_RS15430
   MetaNetX MNXR80307

10. (S)-2-Aceto-2-hydroxybutanoate pyruvate-lyase (carboxylating), EC 2.2.1.6
   2-Oxobutanoate + Hydroxy ethyl Thiamin diphosphate <-> (S)-2-Aceto-2-hydroxybutanoate + Thiamine diphosphate  (cytosol)
   Genes: 1082932.3.3434_6.peg or 1082932.3.3435_7.peg
   MetaNetX MNXR79679

11. (S)-2-Aceto-2-hydroxybutanoate isomerase, EC 1.1.1.86, 5.4.99.3
   (S)-2-Aceto-2-hydroxybutanoate <-> (R)-3-Hydroxy-3-methyl-2-oxopentanoate  (cytosol)
   Genes: ATCR1_RS16990
   MetaNetX MNXR76597

12. (R)-2,3-Dihydroxy-3-methylpentanoate:NADP+ oxidoreductase, EC 1.1.1.86
   (R)-2,3-Dihydroxy-3-methylpentanoate + Nicotinamide adenine dinucleotide phosphate <-> (R)-3-Hydroxy-3-methyl-2-oxopentanoate + proton + Nicotinamide adenine dinucleotide phosphate - reduced  (cytosol)
   Genes: ATCR1_RS16990
   MetaNetX MNXR83171

13. ketol-acid reductoisomerase (2-Acetolactate), EC 1.1.1.86
   (S)-2-Aceto-2-hydroxybutanoate + proton + Nicotinamide adenine dinucleotide phosphate - reduced <-> (R)-2,3-Dihydroxy-3-methylpentanoate + Nicotinamide adenine dinucleotide phosphate  (cytosol)
   Genes: 1082932.3.3453.peg

14. Dihydroxy-acid dehydratase (2,3-dihydroxy-3-methylpentanoate), EC 4.2.1.9
   (R)-2,3-Dihydroxy-3-methylpentanoate -> 3-methyl-2-oxopentanoate + Water  (cytosol)
   Genes: 1082932.3.2917.peg or 1082932.3.3025.peg or 1082932.3.3557.peg
   MetaNetX MNXR79704

15. Isoleucine Transaminase, EC 2.6.1.42
   2-Oxoglutarate + L-isoleucine <-> 3-methyl-2-oxopentanoate + L-glutamate  (cytosol)
   Genes: 1082932.3.4399_18.peg
   Rhea 24804; KEGG R02199; MetaNetX MNXR96228

16. Leucine Transaminase, EC 2.6.1.42, 2.6.1.6, 2.6.1.67
   2-Oxoglutarate + L-leucine <-> 4-methyl-2-oxopentanoate + L-glutamate  (cytosol)
   Genes: 1082932.3.4399_18.peg
   Rhea 18324; KEGG R01090; MetaNetX MNXR96229

17. Valine Transaminase, EC 2.6.1.42, 2.6.1.6
   2-Oxoglutarate + L-valine <-> 3-methyl-2-oxobutanoate + L-glutamate  (cytosol)
   Genes: 1082932.3.4399_18.peg
   KEGG R01214; MetaNetX MNXR96230

18. 3-methyl-2-oxobutanoate synthase, EC 2.3.3.13, 4.1.3.12
   3-Carboxy-3-hydroxy-4-methylpentanoate + Coenzyme A + proton <-> 3-methyl-2-oxobutanoate + Acetyl-CoA + Water  (cytosol)
   Genes: 1082932.3.1236.peg
   MetaNetX MNXR3135

19. pyruvatethiamin diphosphate acetaldehydetransferase, EC 2.2.1.6
   proton + Pyruvate + Thiamine diphosphate -> Carbon dioxide + Hydroxy ethyl Thiamin diphosphate  (cytosol)
   Genes: (ATCR1_RS16900 and ATCR1_RS16905) or (ATCR1_RS01770 and ATCR1_RS01765)
   MetaNetX MNXR73600

20. 2-Acetolactate pyruvate-lyase (carboxylating), EC 2.2.1.6
   (S)-2-Acetolactate + Thiamine diphosphate <-> Hydroxy ethyl Thiamin diphosphate + Pyruvate  (cytosol)
   Genes: 1082932.3.3434_6.peg or 1082932.3.3435_7.peg
   MetaNetX MNXR70454

21. Lipoamide synthase, EC 1.2.4.1
   S-Acetyldihydrolipoamide + Thiamine diphosphate -> Hydroxy ethyl Thiamin diphosphate + lipoamide  (cytosol)
   Genes: ATCR1_RS01765 and ATCR1_RS01770
   MetaNetX MNXR79609

22. 3-hydroxyisobutyryl-CoA hydrolase, EC 3.1.2.4
   (S)-3-Hydroxyisobutyryl-CoA + Water -> 3-hydroxy-2-methylpropanoate + Coenzyme A + proton  (cytosol)
   Genes: ATCR1_RS15585
   MetaNetX MNXR32754

23. 3 hydroxyisobutyrate dehydrogenase, EC 1.1.1.31
   3-hydroxy-2-methylpropanoate + Nicotinamide adenine dinucleotide -> 2-methyl-3-oxopropanoate + proton + Nicotinamide adenine dinucleotide - reduced  (cytosol)
   Genes: (ATCR1_RS19870 or ATCR1_RS19645) or ATCR1_RS04175
   MetaNetX MNXR2960

24. methylmalonate-semialdehyde dehydrogenase, EC 1.2.1.27
   2-methyl-3-oxopropanoate + Coenzyme A + Nicotinamide adenine dinucleotide -> Carbon dioxide + Nicotinamide adenine dinucleotide - reduced + Propanoyl-CoA  (cytosol)
   Genes: ATCR1_RS16480
   MetaNetX MNXR3609

25. (S)-2-methylbutanoyl-CoA:oxygen 2,3-oxidoreductase, EC 1.3.8.1
   2 2-methylbutanoyl-CoA(4-) + O2 -> 2 2-methylcrotonoyl-CoA(4-) + 2 Water  (cytosol)
   Genes: ATCR1_RS15440 or ATCR1_RS07730
   MetaNetX MNXR79601

26. 3-Methylbutanoyl-CoA:(acceptor) 2,3-oxidoreductase, EC 1.3.8.4
   Flavin adenine dinucleotide oxidized + Isovaleryl-CoA <-> 3-methylbut-2-enoyl-CoA(4-) + Flavin adenine dinucleotide reduced  (cytosol)
   Genes: ATCR1_RS15455
   MetaNetX MNXR81484

27. Methylcrotonyl-CoA carboxylase, EC 6.4.1.4
   3-methylbut-2-enoyl-CoA(4-) + ATP + Bicarbonate <-> trans-3-methylglutaconyl-CoA(5-) + ADP + proton + hydrogenphosphate  (cytosol)
   Genes: ATCR1_RS15465 or (ATCR1_RS15460 and unknown gene)
   MetaNetX MNXR3438

28. (S)-3-Hydroxy-3-methylglutaryl-CoA hydro-lyase, EC 4.2.1.18
   Hydroxymethylglutaryl-CoA <-> trans-3-methylglutaconyl-CoA(5-) + Water  (cytosol)
   Genes: ATCR1_RS15475
   MetaNetX MNXR3519

29. acyl-CoA dehydrogenase (Isobutiryl-CoA), EC 1.3.8.1
   2 isobutyryl-CoA(4-) + O2 -> 2 2-Methylprop-2-enoyl-CoA + 2 Water  (cytosol)
   Genes: ATCR1_RS15440 or ATCR1_RS07730
   MetaNetX MNXR428

30. dihydroxy-acid dehydratase (2,3-dihydroxy-3-methylbutanoate), EC 4.2.1.9
   (R)-2,3-Dihydroxy-3-methylbutanoate -> 3-methyl-2-oxobutanoate + Water  (cytosol)
   Genes: 1082932.3.2917.peg or 1082932.3.3025.peg or 1082932.3.3557.peg
   MetaNetX MNXR68691

31. (2R,3S)-3-methylmalate:NAD+ oxidoreductase
   D-erythro-3-Methylmalate + Nicotinamide adenine dinucleotide -> 2-Oxobutanoate + Carbon dioxide + Nicotinamide adenine dinucleotide - reduced  (cytosol)
   Genes: 1082932.3.2109.peg

32. 3-isopropylmalate dehydrogenase (EC 1.1.1.85)
   3-Carboxy-2-hydroxy-4-methylpentanoate + Nicotinamide adenine dinucleotide <-> 3-Carboxy-4-methyl-2-oxopentanoate + proton + Nicotinamide adenine dinucleotide - reduced  (cytosol)
   Genes: 1082932.3.2109.peg
   MetaNetX MNXR3132

33. 2-Oxo-4-methyl-3-carboxypentanoate decarboxylation, EC 1.1.1.85
   3-Carboxy-4-methyl-2-oxopentanoate + proton -> 4-methyl-2-oxopentanoate + Carbon dioxide  (cytosol)
   MetaNetX MNXR3962

34. 3-isopropylmalate dehydratase, EC 4.2.1.33
   3-Carboxy-2-hydroxy-4-methylpentanoate <-> 2-Isopropylmaleate + Water  (cytosol)
   Genes: 1082932.3.2025_15.peg or 1082932.3.2108_16.peg
   MetaNetX MNXR3134

35. 2-isopropylmalate hydratase, EC 4.2.1.33
   2-Isopropylmaleate + Water <-> 3-Carboxy-3-hydroxy-4-methylpentanoate  (cytosol)
   Genes: 1082932.3.2025_15.peg or 1082932.3.2108_16.peg
   MetaNetX MNXR3133

36. ketol-acid reductoisomerase (2,3-dihydroxy-3-methylbutanoate), EC 1.1.1.86
   (R)-2,3-Dihydroxy-3-methylbutanoate + Nicotinamide adenine dinucleotide phosphate <-> (S)-2-Acetolactate + proton + Nicotinamide adenine dinucleotide phosphate - reduced  (cytosol)
   Genes: 1082932.3.3453.peg
   MetaNetX MNXR69294

37. (S)-2-Acetolactate isomerase, EC 5.4.99.3, 1.1.1.86
   (S)-2-Acetolactate <-> 2-Oxo-3-hydroxyisovalerate  (cytosol)
   Genes: 1082932.3.3453.peg
   MetaNetX MNXR74397

38. ketol-acid reductoisomerase (2,3-dihydroxy-3-methylbutanoate), EC 1.1.1.86
   (R)-2,3-Dihydroxy-3-methylbutanoate + Nicotinamide adenine dinucleotide phosphate <-> 2-Oxo-3-hydroxyisovalerate + proton + Nicotinamide adenine dinucleotide phosphate - reduced  (cytosol)
   Genes: 1082932.3.3453.peg
   MetaNetX MNXR74267

39. 2-Methylacetyl-CoA thiolase, EC 2.3.1.16
   2-methylacetoacetyl-CoA(4-) + Coenzyme A -> Acetyl-CoA + Propanoyl-CoA  (cytosol)
   Genes: ATCR1_RS04180 or ATCR1_RS15445 or ATCR1_RS18835
   MetaNetX MNXR342

40. methylmalonate-semialdehyde dehydrogenase (malonic semialdehyde), EC 1.2.1.27
   Coenzyme A + 3-oxopropanoate + Nicotinamide adenine dinucleotide -> Acetyl-CoA + Carbon dioxide + Nicotinamide adenine dinucleotide - reduced  (cytosol)
   Genes: ATCR1_RS16480
   MetaNetX MNXR3607

Genes: ATCR1_RS16990, ATCR1_RS15425, ATCR1_RS15585, ATCR1_RS15430, ATCR1_RS15435, 1082932.3.1236.peg, 1082932.3.3434_6.peg, 1082932.3.3435_7.peg, ATCR1_RS16900, ATCR1_RS16905, ATCR1_RS01770, ATCR1_RS01765, ATCR1_RS15440, ATCR1_RS07730, ATCR1_RS15455, 1082932.3.3453.peg, 1082932.3.2917.peg, 1082932.3.3025.peg, 1082932.3.3557.peg, ATCR1_RS19870, ATCR1_RS19645, ATCR1_RS04175, 1082932.3.4399_18.peg, 1082932.3.2109.peg, 1082932.3.2025_15.peg, 1082932.3.2108_16.peg, ATCR1_RS04180, ATCR1_RS15445, ATCR1_RS18835, ATCR1_RS15465, ATCR1_RS15460, ATCR1_RS15475, ATCR1_RS16480